A KEGG organism pathway
Organism: Helicobacter typhlonius (Prokaryotes > Bacteria > Campylobacterota > Helicobacter) (part 2 of 2)
The steps and any description are KEGG's general ones. This genome's genes are matched to them by orthology.

Further reactions
Indoleglycerol phosphate <=> Indole. Indoleglycerol phosphate <=> Indole + D-Glyceraldehyde 3-phosphate (R02340, EC 4.2.1.20). Catalysed by tryptophan synthase alpha chain: BN2458_PEG0912; tryptophan synthase beta chain: BN2458_PEG0911.
L-Methionine <=> S-Adenosyl-L-methionine. Orthophosphate + Diphosphate + S-Adenosyl-L-methionine <=> ATP + L-Methionine + H2O (R00177, EC 2.5.1.6). Catalysed by S-adenosylmethionine synthetase: BN2458_PEG0442.
Chorismate <=> Prephenate (R01715, EC 5.4.99.5). Catalysed by chorismate mutase / prephenate dehydratase: BN2458_PEG0438.
Prephenate <=> Phenylpyruvate. Prephenate <=> Phenylpyruvate + H2O + CO2 (R01373, EC 4.2.1.51). Catalysed by chorismate mutase / prephenate dehydratase: BN2458_PEG0438.
Phenylpyruvate <=> L-Phenylalanine. L-Phenylalanine + 2-Oxoglutarate <=> Phenylpyruvate + L-Glutamate (R00694, EC 2.6.1.1, 2.6.1.9). Catalysed by aspartate aminotransferase: BN2458_PEG1272; histidinol-phosphate aminotransferase: BN2458_PEG1622.
L-Arogenate <=> L-Phenylalanine. L-Arogenate <=> L-Phenylalanine + H2O + CO2 (R00691, EC 4.2.1.51). Catalysed by chorismate mutase / prephenate dehydratase: BN2458_PEG0438.
trans,trans-Farnesyl diphosphate <=> di-trans,poly-cis-Undecaprenyl diphosphate. trans,trans-Farnesyl diphosphate + 8 Isopentenyl diphosphate <=> di-trans,poly-cis-Undecaprenyl diphosphate + 8 Diphosphate (R06447, EC 2.5.1.31). Catalysed by undecaprenyl diphosphate synthase: BN2458_PEG0182.
trans,trans-Farnesyl diphosphate <=> all-trans-Octaprenyl diphosphate. trans,trans-Farnesyl diphosphate + 5 Isopentenyl diphosphate <=> all-trans-Octaprenyl diphosphate + 5 Diphosphate (R09248, EC 2.5.1.90). Catalysed by octaprenyl-diphosphate synthase: BN2458_PEG1190.
Acyl-carrier protein + Malonyl-CoA <=> Malonyl-[acyl-carrier protein]. Malonyl-CoA + Acyl-carrier protein <=> CoA + Malonyl-[acyl-carrier protein] (R01626, EC 2.3.1.39). Catalysed by [acyl-carrier-protein] S-malonyltransferase: BN2458_PEG1964.
Acetyl-CoA <=> Malonyl-CoA. ATP + Acetyl-CoA + HCO3- <=> ADP + Orthophosphate + Malonyl-CoA (R00742, EC 6.4.1.2). Catalysed by acetyl-CoA carboxylase, biotin carboxylase subunit: BN2458_PEG1436; acetyl-CoA carboxylase carboxyl transferase subunit alpha: BN2458_PEG0456; acetyl-CoA carboxylase carboxyl transferase subunit beta: BN2458_PEG0116; acetyl-CoA carboxylase biotin carboxyl carrier protein: BN2458_PEG1435.
Malonyl-CoA <=> Dodecanoyl-[acyl-carrier protein]. Malonyl-CoA + Acetyl-CoA <=> Dodecanoyl-[acyl-carrier protein] (R11671). Catalysed by 3-oxoacyl-[acyl-carrier protein] reductase: BN2458_PEG0459; enoyl-[acyl-carrier protein] reductase I: BN2458_PEG2014; [acyl-carrier-protein] S-malonyltransferase: BN2458_PEG1964.
L-Aspartate <=> Oxaloacetate. L-Aspartate + 2-Oxoglutarate <=> Oxaloacetate + L-Glutamate (R00355, EC 2.6.1.1). Catalysed by aspartate aminotransferase: BN2458_PEG1272.
Pyruvate <=> Phosphoenolpyruvate. ATP + Pyruvate + H2O <=> AMP + Phosphoenolpyruvate + Orthophosphate (R00199, EC 2.7.9.2). Catalysed by pyruvate, water dikinase: BN2458_PEG1025.
Pyruvate <=> Acetyl-CoA. 2 Reduced ferredoxin + Acetyl-CoA + CO2 + 2 H+ <=> 2 Oxidized ferredoxin + Pyruvate + CoA (R01196, EC 1.2.7.1, 1.2.7.11). Catalysed by pyruvate ferredoxin oxidoreductase alpha subunit: BN2458_PEG0586; pyruvate ferredoxin oxidoreductase beta subunit: BN2458_PEG0585; pyruvate ferredoxin oxidoreductase delta subunit: BN2458_PEG0587; pyruvate ferredoxin oxidoreductase gamma subunit: BN2458_PEG0588; 2-oxoglutarate/2-oxoacid ferredoxin oxidoreductase subunit alpha: BN2458_PEG0487; 2-oxoglutarate/2-oxoacid ferredoxin oxidoreductase subunit beta: BN2458_PEG0486.
4-Coumarate <=> 4-Hydroxystyrene. 4-Coumarate <=> 4-Hydroxystyrene + CO2 (R02952, EC 4.1.1.102). Catalysed by flavin prenyltransferase: BN2458_PEG1108.
L-Tyrosine <=> 3-(4-Hydroxyphenyl)pyruvate. L-Tyrosine + 2-Oxoglutarate <=> 3-(4-Hydroxyphenyl)pyruvate + L-Glutamate (R00734, EC 2.6.1.1, 2.6.1.9). Catalysed by aspartate aminotransferase: BN2458_PEG1272; histidinol-phosphate aminotransferase: BN2458_PEG1622.
Dimethylallyl diphosphate <=> tRNA containing 6-isopentenyladenosine. Dimethylallyl diphosphate + tRNA adenine <=> Diphosphate + tRNA containing 6-isopentenyladenosine (R01122, EC 2.5.1.75). Catalysed by tRNA dimethylallyltransferase: BN2458_PEG0379.
Dimethylallyl diphosphate <=> 1-Hydroxy-2-methyl-2-butenyl 4-diphosphate. Dimethylallyl diphosphate + 2 Oxidized ferredoxin + H2O <=> 1-Hydroxy-2-methyl-2-butenyl 4-diphosphate + 2 Reduced ferredoxin + 2 H+ (R08210, EC 1.17.7.4). Catalysed by 4-hydroxy-3-methylbut-2-en-1-yl diphosphate reductase: BN2458_PEG1229.
Chorismate <=> 3-[(1-Carboxyvinyl)oxy]benzoate. Chorismate <=> 3-[(1-Carboxyvinyl)oxy]benzoate + H2O (R10666, EC 4.2.1.151). Catalysed by chorismate dehydratase: BN2458_PEG1805.
3-[(1-Carboxyvinyl)oxy]benzoate <=> 6-Amino-6-deoxyfutalosine. S-Adenosyl-L-methionine + 3-[(1-Carboxyvinyl)oxy]benzoate + H2O <=> 6-Amino-6-deoxyfutalosine + L-Methionine + HCO3- (R10667, EC 2.5.1.120). Catalysed by aminodeoxyfutalosine synthase: BN2458_PEG1864.
6-Amino-6-deoxyfutalosine <=> Dehypoxanthine futalosine. 6-Amino-6-deoxyfutalosine + H2O <=> Dehypoxanthine futalosine + Adenine (R10668, EC 3.2.2.30). Catalysed by adenosylhomocysteine/aminodeoxyfutalosine nucleosidase: BN2458_PEG1963.
Dehypoxanthine futalosine <=> Cyclic dehypoxanthine futalosine. Dehypoxanthine futalosine + S-Adenosyl-L-methionine <=> Cyclic dehypoxanthine futalosine + 5'-Deoxyadenosine + L-Methionine (R08588, EC 1.21.98.1). Catalysed by cyclic dehypoxanthinyl futalosine synthase: BN2458_PEG0195.
Cyclic dehypoxanthine futalosine <=> 1,4-Dihydroxy-6-naphthoate. Cyclic dehypoxanthine futalosine <=> 1,4-Dihydroxy-6-naphthoate + Glycerone (R08589, EC 4.1.99.29). Catalysed by 5,8-dihydroxy-2-naphthoate synthase: BN2458_PEG1648.
6-Amino-6-deoxyfutalosine <=> Futalosine. 6-Amino-6-deoxyfutalosine + H2O <=> Futalosine + Ammonia (R10695, EC 3.5.4.40). Catalysed by aminodeoxyfutalosine deaminase: S-adenosylhomocysteine deaminase (BN2458_PEG1141).
2-Oxoglutarate <=> Succinyl-CoA. 2 Reduced ferredoxin + Succinyl-CoA + CO2 + 2 H+ <=> 2 Oxidized ferredoxin + 2-Oxoglutarate + CoA (R01197, EC 1.2.7.11, 1.2.7.3). Catalysed by 2-oxoglutarate/2-oxoacid ferredoxin oxidoreductase subunit alpha: BN2458_PEG0487; 2-oxoglutarate/2-oxoacid ferredoxin oxidoreductase subunit beta: BN2458_PEG0486; 2-oxoglutarate ferredoxin oxidoreductase subunit delta: BN2458_PEG0488; 2-oxoglutarate ferredoxin oxidoreductase subunit gamma: BN2458_PEG0485.
L-Glutamate <=> L-Glutamyl 5-phosphate. ATP + L-Glutamate <=> ADP + L-Glutamyl 5-phosphate (R00239, EC 2.7.2.11). Catalysed by glutamate 5-kinase: BN2458_PEG0538.
L-Glutamate <=> N-Acetyl-L-glutamate. Acetyl-CoA + L-Glutamate <=> CoA + N-Acetyl-L-glutamate (R00259, EC 2.3.1.1). Catalysed by amino-acid N-acetyltransferase: BN2458_PEG1984; glutamate N-acetyltransferase / amino-acid N-acetyltransferase: BN2458_PEG1953.
N-Acetyl-L-glutamate <=> N-Acetyl-L-glutamate 5-phosphate. ATP + N-Acetyl-L-glutamate <=> ADP + N-Acetyl-L-glutamate 5-phosphate (R02649, EC 2.7.2.8). Catalysed by acetylglutamate kinase: BN2458_PEG0622.
Uroporphyrinogen I <=> Coproporphyrinogen I. Uroporphyrinogen I <=> Coproporphyrinogen I + 4 CO2 (R04972, EC 4.1.1.37). Catalysed by uroporphyrinogen decarboxylase: BN2458_PEG0945.
Heme <=> Biliverdin-IX-delta. Heme + 3 Reduced acceptor + 3 Oxygen <=> Biliverdin-IX-delta + CO + Fe2+ + 3 Acceptor + 3 H2O (R11816, EC 1.14.99.58). Catalysed by heme oxygenase (biliverdin-IX-beta and delta-forming): BN2458_PEG2006.
3-Phospho-D-glycerate <=> 3-Phospho-D-glyceroyl phosphate. ATP + 3-Phospho-D-glycerate <=> ADP + 3-Phospho-D-glyceroyl phosphate (R01512, EC 2.7.2.3). Catalysed by phosphoglycerate kinase: BN2458_PEG0688.
3-Phospho-D-glycerate <=> 3-Phosphonooxypyruvate. 3-Phospho-D-glycerate + NAD+ <=> 3-Phosphonooxypyruvate + NADH + H+ (R01513, EC 1.1.1.95). Catalysed by D-3-phosphoglycerate dehydrogenase / 2-oxoglutarate reductase: BN2458_PEG1226.
L-Serine <=> Pyruvate. L-Serine <=> Pyruvate + Ammonia (R00220, EC 4.3.1.19). Catalysed by threonine dehydratase: BN2458_PEG1842.
L-Serine <=> O-Phospho-L-serine. O-Phospho-L-serine + H2O <=> L-Serine + Orthophosphate (R00582, EC 3.1.3.3). Catalysed by phosphoserine phosphatase: BN2458_PEG1829.
L-Cystathionine <=> L-Homocysteine. L-Cystathionine + H2O <=> L-Homocysteine + Ammonia + Pyruvate (R01286, EC 4.4.1.13). Catalysed by cysteine-S-conjugate beta-lyase: BN2458_PEG0803.
2-(2'-Methylthio)ethylmalic acid <=> 3-(2'-Methylthio)ethylmalic acid (R08620, EC 4.2.1.170). Catalysed by 3-isopropylmalate/(R)-2-methylmalate dehydratase large subunit: BN2458_PEG2113.
2-Oxo-5-methylthiopentanoic acid <=> Homomethionine. 2-Oxo-5-methylthiopentanoic acid + L-Amino acid <=> Homomethionine + 2-Oxo acid (R08622, EC 2.6.1.-). Catalysed by branched-chain amino acid aminotransferase: BN2458_PEG1494.
L-Homocysteine <=> L-Methionine. 5-Methyltetrahydropteroyltri-L-glutamate + L-Homocysteine <=> Tetrahydropteroyltri-L-glutamate + L-Methionine (R04405, EC 2.1.1.14). Catalysed by 5-methyltetrahydropteroyltriglutamate--homocysteine methyltransferase: BN2458_PEG0315.
2-Phospho-D-glycerate <=> Phosphoenolpyruvate. 2-Phospho-D-glycerate <=> Phosphoenolpyruvate + H2O (R00658, EC 4.2.1.11). Catalysed by enolase 1/2/3: BN2458_PEG1646.
2-Phospho-D-glycerate <=> 3-Phospho-D-glycerate (R01518, EC 5.4.2.12). Catalysed by 2,3-bisphosphoglycerate-independent phosphoglycerate mutase: BN2458_PEG2008.
Ammonia <=> L-Glutamine. L-Glutamine + H2O <=> L-Glutamate + Ammonia (R00256, EC 3.5.1.2, 6.3.5.5). Catalysed by carbamoyl-phosphate synthase large subunit: BN2458_PEG0649; carbamoyl-phosphate synthase small subunit: BN2458_PEG1907; phosphoribosylformylglycinamidine synthase subunit PurQ / glutaminase: BN2458_PEG0835.
L-Proline <=> (S)-1-Pyrroline-5-carboxylate. L-Proline + NAD+ <=> (S)-1-Pyrroline-5-carboxylate + NADH + H+ (R01248, EC 1.5.1.2). Catalysed by pyrroline-5-carboxylate reductase: BN2458_PEG1779.
L-Proline <=> (S)-1-Pyrroline-5-carboxylate. L-Proline + NADP+ <=> (S)-1-Pyrroline-5-carboxylate + NADPH + H+ (R01251, EC 1.5.1.2). Catalysed by pyrroline-5-carboxylate reductase: BN2458_PEG1779.
CDP-diacylglycerol <=> Phosphatidylserine. CDP-diacylglycerol + L-Serine <=> CMP + Phosphatidylserine (R01800, EC 2.7.8.8). Catalysed by CDP-diacylglycerol---serine O-phosphatidyltransferase: BN2458_PEG0302.
Phosphatidylserine <=> Phosphatidylethanolamine. Phosphatidylserine <=> Phosphatidylethanolamine + CO2 (R02055, EC 4.1.1.65). Catalysed by phosphatidylserine decarboxylase: BN2458_PEG0301, BN2458_PEG1042.
Phosphatidate <=> CDP-diacylglycerol. CTP + Phosphatidate <=> Diphosphate + CDP-diacylglycerol (R01799, EC 2.7.7.41). Catalysed by phosphatidate cytidylyltransferase: BN2458_PEG0581.
Phosphatidate <=> 1-Acyl-sn-glycerol 3-phosphate. Phosphatidate + CoA <=> 1-Acyl-sn-glycerol 3-phosphate + Acyl-CoA (R02241, EC 2.3.1.51). Catalysed by 1-acyl-sn-glycerol-3-phosphate acyltransferase: BN2458_PEG0837.
1,2-Diacyl-sn-glycerol <=> Phosphatidate. ATP + 1,2-Diacyl-sn-glycerol <=> ADP + Phosphatidate (R02240, EC 2.7.1.107). Catalysed by diacylglycerol kinase (ATP): BN2458_PEG0785.
Phosphatidylcholine <=> (9Z,12Z,15Z)-Octadecatrienoic acid. Phosphatidylcholine + H2O <=> 1-Acyl-sn-glycero-3-phosphocholine + (9Z,12Z,15Z)-Octadecatrienoic acid (R07859, EC 3.1.1.4). Catalysed by phospholipase A1/A2: Phospholipase A1 precursor (BN2458_PEG0313).
Phosphatidylcholine <=> (9Z,12Z,15Z)-Octadecatrienoic acid. Phosphatidylcholine + H2O <=> 2-Acyl-sn-glycero-3-phosphocholine + (9Z,12Z,15Z)-Octadecatrienoic acid (R07860, EC 3.1.1.32). Catalysed by phospholipase A1/A2: Phospholipase A1 precursor.
ADP <=> ATP. ATP + NDP <=> ADP + Nucleoside triphosphate (R00331, EC 2.7.4.6). Catalysed by nucleoside-diphosphate kinase: BN2458_PEG1834.
L-Glutamate 5-semialdehyde <=> L-Glutamyl 5-phosphate. L-Glutamate 5-semialdehyde + Orthophosphate + NADP+ <=> L-Glutamyl 5-phosphate + NADPH + H+ (R03313, EC 1.2.1.41). Catalysed by glutamate-5-semialdehyde dehydrogenase: BN2458_PEG0340.
N-Acetyl-L-glutamate 5-semialdehyde <=> N-Acetyl-L-glutamate 5-phosphate. N-Acetyl-L-glutamate 5-semialdehyde + Orthophosphate + NADP+ <=> N-Acetyl-L-glutamate 5-phosphate + NADPH + H+ (R03443, EC 1.2.1.38). Catalysed by N-acetyl-gamma-glutamyl-phosphate reductase: BN2458_PEG1821.
S-Adenosylmethioninamine + Putrescine <=> Spermidine. S-Adenosylmethioninamine + Putrescine <=> 5'-Methylthioadenosine + Spermidine (R01920, EC 2.5.1.16). Catalysed by spermidine synthase: BN2458_PEG0660.
sn-Glycerol 3-phosphate <=> Glycerone phosphate. sn-Glycerol 3-phosphate + NAD+ <=> Glycerone phosphate + NADH + H+ (R00842, EC 1.1.1.94). Catalysed by glycerol-3-phosphate dehydrogenase (NAD(P)+): BN2458_PEG0352.
sn-Glycerol 3-phosphate <=> Glycerone phosphate. sn-Glycerol 3-phosphate + NADP+ <=> Glycerone phosphate + NADPH + H+ (R00844, EC 1.1.1.94). Catalysed by glycerol-3-phosphate dehydrogenase (NAD(P)+): BN2458_PEG0352.
sn-Glycerol 3-phosphate <=> 1-Acyl-sn-glycerol 3-phosphate. Acyl phosphate + sn-Glycerol 3-phosphate <=> 1-Acyl-sn-glycerol 3-phosphate + Orthophosphate (R12241, EC 2.3.1.275). Catalysed by acyl phosphate:glycerol-3-phosphate acyltransferase: BN2458_PEG0283.
D-Ribulose 5-phosphate <=> D-Xylulose 5-phosphate (R01529, EC 5.1.3.1). Catalysed by ribulose-phosphate 3-epimerase: BN2458_PEG1599.
2-Polyprenyl-6-methoxy-1,4-benzoquinone <=> 2-Polyprenyl-3-methyl-6-methoxy-1,4-benzoquinone. 2-Polyprenyl-6-methoxy-1,4-benzoquinone + S-Adenosyl-L-methionine <=> 2-Polyprenyl-3-methyl-6-methoxy-1,4-benzoquinone + S-Adenosyl-L-homocysteine (R08774). Catalysed by demethylmenaquinone methyltransferase / 2-methoxy-6-polyprenyl-1,4-benzoquinol methylase: BN2458_PEG1095.
D-Fructose 1,6-bisphosphate <=> Glycerone phosphate + D-Glyceraldehyde 3-phosphate (R01068, EC 4.1.2.13). Catalysed by fructose-bisphosphate aldolase, class II: BN2458_PEG1194.
D-Glyceraldehyde 3-phosphate <=> Glycerone phosphate (R01015, EC 5.3.1.1). Catalysed by triosephosphate isomerase (TIM): BN2458_PEG2012.
D-Glyceraldehyde 3-phosphate <=> 3-Phospho-D-glyceroyl phosphate. D-Glyceraldehyde 3-phosphate + Orthophosphate + NAD+ <=> 3-Phospho-D-glyceroyl phosphate + NADH + H+ (R01061, EC 1.2.1.12). Catalysed by glyceraldehyde 3-phosphate dehydrogenase (phosphorylating): BN2458_PEG1548, BN2458_PEG2103.
D-Glyceraldehyde 3-phosphate + D-Fructose 6-phosphate <=> D-Erythrose 4-phosphate + D-Xylulose 5-phosphate. D-Fructose 6-phosphate + D-Glyceraldehyde 3-phosphate <=> D-Erythrose 4-phosphate + D-Xylulose 5-phosphate (R01067, EC 2.2.1.1). Catalysed by transketolase: BN2458_PEG1161.
D-Glyceraldehyde 3-phosphate + Sedoheptulose 7-phosphate <=> D-Xylulose 5-phosphate + D-Ribose 5-phosphate. Sedoheptulose 7-phosphate + D-Glyceraldehyde 3-phosphate <=> D-Ribose 5-phosphate + D-Xylulose 5-phosphate (R01641, EC 2.2.1.1). Catalysed by transketolase: BN2458_PEG1161.
D-Ribose 5-phosphate <=> 5-Phospho-alpha-D-ribose 1-diphosphate. ATP + D-Ribose 5-phosphate <=> AMP + 5-Phospho-alpha-D-ribose 1-diphosphate (R01049, EC 2.7.6.1). Catalysed by ribose-phosphate pyrophosphokinase: BN2458_PEG1554.
D-Ribose 5-phosphate <=> D-Ribulose 5-phosphate (R01056, EC 5.3.1.6). Catalysed by ribose 5-phosphate isomerase B: BN2458_PEG1183.
D-Glyceraldehyde 3-phosphate + Sedoheptulose 7-phosphate <=> D-Erythrose 4-phosphate + D-Fructose 6-phosphate. Sedoheptulose 7-phosphate + D-Glyceraldehyde 3-phosphate <=> D-Erythrose 4-phosphate + D-Fructose 6-phosphate (R08575, EC 2.2.1.2). Catalysed by transaldolase: BN2458_PEG2097.
D-Fructose 6-phosphate <=> D-Fructose 1,6-bisphosphate. D-Fructose 1,6-bisphosphate + H2O <=> D-Fructose 6-phosphate + Orthophosphate (R00762, EC 3.1.3.11). Catalysed by fructose-1,6-bisphosphatase I: BN2458_PEG1597.
Indole <=> L-Tryptophan. L-Serine + Indole <=> L-Tryptophan + H2O (R00674, EC 4.2.1.20). Catalysed by tryptophan synthase alpha chain: BN2458_PEG0912; tryptophan synthase beta chain: BN2458_PEG0911.
L-Arginine <=> Urea + L-Ornithine. L-Arginine + H2O <=> L-Ornithine + Urea (R00551, EC 3.5.3.1). Catalysed by arginase: BN2458_PEG0033.
L-Arginine <=> Agmatine. L-Arginine <=> Agmatine + CO2 (R00566, EC 4.1.1.19). Catalysed by arginine decarboxylase: BN2458_PEG2022.
Agmatine <=> N-Carbamoylputrescine. Agmatine + H2O <=> N-Carbamoylputrescine + Ammonia (R01416, EC 3.5.3.12). Catalysed by agmatine deiminase: BN2458_PEG1046.
Agmatine <=> N1-[(S)-3-amino-3-carboxypropyl]agmatine. N1-[(S)-3-amino-3-carboxypropyl]agmatine + NADP+ + H2O <=> Agmatine + L-Aspartate 4-semialdehyde + NADPH + H+ (R13291, EC 1.5.1.55). Catalysed by carboxyaminopropylagmatine dehydrogenase: BN2458_PEG0081.
Prephenate <=> 3-(4-Hydroxyphenyl)pyruvate. Prephenate + NAD+ <=> 3-(4-Hydroxyphenyl)pyruvate + CO2 + NADH + H+ (R01728, EC 1.3.1.12). Catalysed by prephenate dehydrogenase: BN2458_PEG0192.
Isocitrate <=> Oxalosuccinate. Isocitrate + NADP+ <=> Oxalosuccinate + NADPH + H+ (R01899, EC 1.1.1.42). Catalysed by isocitrate dehydrogenase: Isocitrate dehydrogenase [NADP] (BN2458_PEG2064).
Oxalosuccinate <=> 2-Oxoglutarate. Oxalosuccinate <=> 2-Oxoglutarate + CO2 (R00268, EC 1.1.1.42). Catalysed by isocitrate dehydrogenase: Isocitrate dehydrogenase [NADP].
(S)-Malate <=> Oxaloacetate. (S)-Malate + Quinone <=> Oxaloacetate + Hydroquinone (R00361, EC 1.1.5.4). Catalysed by malate dehydrogenase (quinone): BN2458_PEG1093.
(S)-Malate <=> Fumarate. (S)-Malate <=> Fumarate + H2O (R01082, EC 4.2.1.2). Catalysed by fumarate hydratase subunit alpha: Fumarate hydratase class I (BN2458_PEG0990); fumarate hydratase subunit beta: Fumarate hydratase class I (BN2458_PEG0991).
D-Glucose 1-phosphate <=> alpha-D-Glucose 6-phosphate (R00959, EC 5.4.2.2). Catalysed by phosphomannomutase / phosphoglucomutase: BN2458_PEG1623.
alpha-D-Glucose 6-phosphate <=> beta-D-Glucose 6-phosphate (R02739, EC 5.3.1.9). Catalysed by glucose-6-phosphate isomerase: BN2458_PEG1549.
alpha-D-Glucose 6-phosphate <=> beta-D-Fructose 6-phosphate (R02740, EC 5.3.1.9). Catalysed by glucose-6-phosphate isomerase: BN2458_PEG1549.
alpha-D-Glucose 6-phosphate <=> D-Fructose 6-phosphate (R13199, EC 5.3.1.9). Catalysed by glucose-6-phosphate isomerase: BN2458_PEG1549.
D-Glucose 1-phosphate <=> D-Glucose 6-phosphate (R08639, EC 5.4.2.2). Catalysed by phosphomannomutase / phosphoglucomutase: BN2458_PEG1623.
D-Glucose 6-phosphate <=> D-Fructose 6-phosphate (R00771, EC 5.3.1.9). Catalysed by glucose-6-phosphate isomerase: BN2458_PEG1549.
1D-myo-Inositol 3-phosphate <=> myo-Inositol. 1D-myo-Inositol 3-phosphate + H2O <=> myo-Inositol + Orthophosphate (R01187, EC 3.1.3.25). Catalysed by myo-inositol-1(or 4)-monophosphatase: BN2458_PEG0115.
L-Homoserine <=> O-Succinyl-L-homoserine. Succinyl-CoA + L-Homoserine <=> CoA + O-Succinyl-L-homoserine (R01777, EC 2.3.1.46). Catalysed by homoserine O-succinyltransferase/O-acetyltransferase: BN2458_PEG1586.
Succinate <=> Fumarate. Quinone + Succinate <=> Hydroquinone + Fumarate (R02164, EC 1.3.5.1). Catalysed by succinate dehydrogenase flavoprotein subunit: BN2458_PEG1914; succinate dehydrogenase cytochrome b subunit: BN2458_PEG1071; succinate dehydrogenase iron-sulfur subunit: BN2458_PEG1913; succinate dehydrogenase subunit C: BN2458_PEG1915.
L-Threonine <=> 2-Oxobutanoate. L-Threonine <=> 2-Oxobutanoate + Ammonia (R00996, EC 4.3.1.19). Catalysed by threonine dehydratase: BN2458_PEG1842.
Fe-coproporphyrin III <=> Coproporphyrin III. Fe-coproporphyrin III + 2 H+ <=> Coproporphyrin III + Fe2+ (R11329, EC 4.99.1.9). Catalysed by protoporphyrin/coproporphyrin ferrochelatase: BN2458_PEG0189.
Aminofructose 6-phosphate <=> Iminoerythrose 4-phosphate. Aminofructose 6-phosphate + D-Ribose 5-phosphate <=> Iminoerythrose 4-phosphate + Sedoheptulose 7-phosphate (R06590, EC 2.2.1.1). Catalysed by transketolase: BN2458_PEG1161.
AMP <=> ADP. ATP + AMP <=> 2 ADP (R00127, EC 2.7.4.3). Catalysed by adenylate kinase: BN2458_PEG0938.
IMP <=> 1-(5'-Phosphoribosyl)-5-formamido-4-imidazolecarboxamide. IMP + H2O <=> 1-(5'-Phosphoribosyl)-5-formamido-4-imidazolecarboxamide (R01127, EC 3.5.4.10). Catalysed by phosphoribosylaminoimidazolecarboxamide formyltransferase / IMP cyclohydrolase: BN2458_PEG1540.
IMP <=> Xanthosine 5'-phosphate. IMP + NAD+ + H2O <=> Xanthosine 5'-phosphate + NADH + H+ (R01130, EC 1.1.1.205). Catalysed by IMP dehydrogenase: BN2458_PEG1898.
Xanthosine 5'-phosphate <=> Xanthosine. Xanthosine 5'-phosphate + H2O <=> Xanthosine + Orthophosphate (R02719, EC 3.1.3.5). Catalysed by 5'/3'-nucleotidase: BN2458_PEG0859.
L-Asparagine <=> L-Aspartate. L-Asparagine + H2O <=> L-Aspartate + Ammonia (R00485, EC 3.5.1.1). Catalysed by L-asparaginase: BN2458_PEG1815.
L-Asparagine <=> L-Aspartate. ATP + L-Aspartate + L-Glutamine + H2O <=> AMP + Diphosphate + L-Asparagine + L-Glutamate (R00578, EC 6.3.5.4). Catalysed by asparagine synthase (glutamine-hydrolysing): BN2458_PEG1752.
Ethanol <=> Acetaldehyde. Ethanol + NADP+ <=> Acetaldehyde + NADPH + H+ (R00746, EC 1.1.1.2). Catalysed by alcohol dehydrogenase (NADP+): BN2458_PEG1966.
5-Phosphoribosylamine <=> 5-Phospho-alpha-D-ribose 1-diphosphate. 5-Phosphoribosylamine + Diphosphate + L-Glutamate <=> L-Glutamine + 5-Phospho-alpha-D-ribose 1-diphosphate + H2O (R01072, EC 2.4.2.14). Catalysed by amidophosphoribosyltransferase: BN2458_PEG1533.
L-Leucine <=> 4-Methyl-2-oxopentanoate. L-Leucine + 2-Oxoglutarate <=> 4-Methyl-2-oxopentanoate + L-Glutamate (R01090, EC 2.6.1.42). Catalysed by branched-chain amino acid aminotransferase: BN2458_PEG1494.
Apo-[acyl-carrier protein] <=> Acyl-carrier protein. CoA + Apo-[acyl-carrier protein] <=> Adenosine 3',5'-bisphosphate + Acyl-carrier protein (R01625, EC 2.7.8.7). Catalysed by holo-[acyl-carrier protein] synthase: BN2458_PEG0414.
N-Acetylornithine <=> N-Acetyl-L-glutamate 5-semialdehyde. N-Acetylornithine + 2-Oxoglutarate <=> N-Acetyl-L-glutamate 5-semialdehyde + L-Glutamate (R02283, EC 2.6.1.11). Catalysed by acetylornithine/N-succinyldiaminopimelate aminotransferase: BN2458_PEG0125.
5-Phosphoribosylamine <=> 5'-Phosphoribosylglycinamide. ATP + 5-Phosphoribosylamine + Glycine <=> ADP + Orthophosphate + 5'-Phosphoribosylglycinamide (R04144, EC 6.3.4.13). Catalysed by phosphoribosylamine---glycine ligase: BN2458_PEG1582.
5'-Phosphoribosylglycinamide <=> 5'-Phosphoribosyl-N-formylglycinamide. 10-Formyltetrahydrofolate + 5'-Phosphoribosylglycinamide <=> Tetrahydrofolate + 5'-Phosphoribosyl-N-formylglycinamide (R04325, EC 2.1.2.2). Catalysed by phosphoribosylglycinamide formyltransferase 1: BN2458_PEG1512.
5'-Phosphoribosyl-N-formylglycinamide <=> 2-(Formamido)-N1-(5'-phosphoribosyl)acetamidine. ATP + 5'-Phosphoribosyl-N-formylglycinamide + L-Glutamine + H2O <=> ADP + Orthophosphate + 2-(Formamido)-N1-(5'-phosphoribosyl)acetamidine + L-Glutamate (R04463, EC 6.3.5.3). Catalysed by phosphoribosylformylglycinamidine synthase subunit PurS: BN2458_PEG0834; phosphoribosylformylglycinamidine synthase subunit PurQ / glutaminase: BN2458_PEG0835; phosphoribosylformylglycinamidine synthase subunit PurL: BN2458_PEG1027.
2-(Formamido)-N1-(5'-phosphoribosyl)acetamidine <=> Aminoimidazole ribotide. ATP + 2-(Formamido)-N1-(5'-phosphoribosyl)acetamidine <=> ADP + Orthophosphate + Aminoimidazole ribotide (R04208, EC 6.3.3.1). Catalysed by phosphoribosylformylglycinamidine cyclo-ligase: BN2458_PEG0135.
5-Carboxyamino-1-(5-phospho-D-ribosyl)imidazole <=> 1-(5-Phospho-D-ribosyl)-5-amino-4-imidazolecarboxylate (R07405, EC 5.4.99.18). Catalysed by 5-(carboxyamino)imidazole ribonucleotide mutase: BN2458_PEG0577.
1-(5-Phospho-D-ribosyl)-5-amino-4-imidazolecarboxylate <=> 1-(5'-Phosphoribosyl)-5-amino-4-(N-succinocarboxamide)-imidazole. ATP + 1-(5-Phospho-D-ribosyl)-5-amino-4-imidazolecarboxylate + L-Aspartate <=> ADP + Orthophosphate + 1-(5'-Phosphoribosyl)-5-amino-4-(N-succinocarboxamide)-imidazole (R04591, EC 6.3.2.6). Catalysed by phosphoribosylaminoimidazole-succinocarboxamide synthase: BN2458_PEG0833.
1-(5'-Phosphoribosyl)-5-amino-4-(N-succinocarboxamide)-imidazole <=> 1-(5'-Phosphoribosyl)-5-amino-4-imidazolecarboxamide. 1-(5'-Phosphoribosyl)-5-amino-4-(N-succinocarboxamide)-imidazole <=> Fumarate + 1-(5'-Phosphoribosyl)-5-amino-4-imidazolecarboxamide (R04559, EC 4.3.2.2). Catalysed by adenylosuccinate lyase: BN2458_PEG0405.
1-(5'-Phosphoribosyl)-5-amino-4-imidazolecarboxamide <=> 1-(5'-Phosphoribosyl)-5-formamido-4-imidazolecarboxamide. 10-Formyltetrahydrofolate + 1-(5'-Phosphoribosyl)-5-amino-4-imidazolecarboxamide <=> Tetrahydrofolate + 1-(5'-Phosphoribosyl)-5-formamido-4-imidazolecarboxamide (R04560, EC 2.1.2.3). Catalysed by phosphoribosylaminoimidazolecarboxamide formyltransferase / IMP cyclohydrolase: BN2458_PEG1540.
2-Octaprenyl-6-methoxy-1,4-benzoquinone <=> 2-Octaprenyl-3-methyl-6-methoxy-1,4-benzoquinone. 2-Octaprenyl-6-methoxy-1,4-benzoquinone + S-Adenosyl-L-methionine <=> 2-Octaprenyl-3-methyl-6-methoxy-1,4-benzoquinone + S-Adenosyl-L-homocysteine (R04990). Catalysed by demethylmenaquinone methyltransferase / 2-methoxy-6-polyprenyl-1,4-benzoquinol methylase: BN2458_PEG1095.
UDP-glucose <=> D-Glucose 1-phosphate. UTP + D-Glucose 1-phosphate <=> Diphosphate + UDP-glucose (R00289, EC 2.7.7.9). Catalysed by UTP--glucose-1-phosphate uridylyltransferase: BN2458_PEG1527.

Other genes on the map
BN2458_PEG1837: Phosphate:acyl-ACP acyltransferase PlsX [K03621; EC 2.3.1.274]
BN2458_PEG0855: N-carbamoylputrescine amidase [K12251; EC 3.5.1.53]

This pathway is Biosynthesis of secondary metabolites - Helicobacter typhlonius.
KEGG pathway hty01110

Modules complete in this genome
Valine/isoleucine biosynthesis, pyruvate => valine / 2-oxobutanoate => isoleucine (M00019)
Cysteine biosynthesis, serine => cysteine (M00021)
Shikimate pathway, phosphoenolpyruvate + erythrose-4P => chorismate (M00022)
Tryptophan biosynthesis, chorismate => tryptophan (M00023)
Histidine biosynthesis, PRPP => histidine (M00026)
Threonine biosynthesis, aspartate => homoserine => threonine (M00018)
Heme biosynthesis, plants and bacteria, glutamate => heme (M00121)
Leucine biosynthesis, 2-oxoisovalerate => 2-oxoisocaproate (M00432)
